bg11-EX_photon_e478.046-treatment_0h_30Context_Model (extrevaro/e-merlin): Alternate Carbon Metabolism
Organism: an organism or community that the file does not name
17 reactions and 20 genes.
The model file names no subsystems; reactions are grouped by the subsystem or pathway that their identifiers have in BiGG, VMH, KEGG or MetaCyc, so a group may be only a fragment of its pathway.

1. Alcohol dehydrogenase (glycerol) (ALCD19), EC 1.1.1.21, 1.1.1.72
   H+ + Nicotinamide adenine dinucleotide - reduced + D-Glyceraldehyde ⇌ Nicotinamide adenine dinucleotide + Glycerol  (cytosol)
   Genes: SGL_RS04900

2. Glycerol dehydrogenase (GLYCDx), EC 1.1.1.6
   Nicotinamide adenine dinucleotide + Glycerol → H+ + Nicotinamide adenine dinucleotide - reduced + Dihydroxyacetone  (cytosol)
   Genes: SGL_RS11025

3. Glycerol kinase (GLYK), EC 2.7.1.30
   ATP C10H12N5O13P3 + Glycerol → ADP C10H12N5O10P2 + H+ + Glycerol 3-phosphate  (cytosol)
   Genes: SGL_RS11095

4. Hexokinase (D-fructose:ATP) (HEX7), EC 2.7.1.1, 2.7.1.4
   ATP C10H12N5O13P3 + D-Fructose → ADP C10H12N5O10P2 + H+ + D-Fructose 6-phosphate  (cytosol)
   Genes: SGL_RS06955

5. Mannose-6-phosphate isomerase (MAN6PI), EC 5.3.1.8
   D-Mannose 6-phosphate ⇌ D-Fructose 6-phosphate  (cytosol)
   Genes: SGL_RS14110

6. Hydroxypyruvate reductase (NADH) (HPYRRx), EC 1.1.1.26, 1.1.1.29, 1.1.1.81
   H+ + Nicotinamide adenine dinucleotide - reduced + Hydroxypyruvate → Nicotinamide adenine dinucleotide + (R)-Glycerate  (cytosol)
   Genes: SGL_RS08600 or SGL_RS17385

7. Tartronate semialdehyde reductase (TRSARr), EC 1.1.1, 1.1.1.60
   H+ + Nicotinamide adenine dinucleotide - reduced + 2-Hydroxy-3-oxopropanoate ⇌ Nicotinamide adenine dinucleotide + (R)-Glycerate  (cytosol)
   Genes: SGL_RS13640

8. Lacaldehyde reductase (S-propane-1,2-diol forming) (LCARS), EC 1.1.1.77
   H+ + Nicotinamide adenine dinucleotide - reduced + L-Lactaldehyde ⇌ Nicotinamide adenine dinucleotide + (S)-Propane-1,2-diol  (cytosol)
   Genes: SGL_RS15360

9. Deoxyribose-phosphate aldolase (DRPA), EC 4.1.2.4
   2-Deoxy-D-ribose 5-phosphate → Acetaldehyde + Glyceraldehyde 3-phosphate  (cytosol)
   Genes: SGL_RS07490

10. Aldehyde dehydrogenase (acetaldehyde, NAD) (ALDD2x), EC 1.2.1.3, 1.2.1.5
   H2O + Nicotinamide adenine dinucleotide + Acetaldehyde ⇌ 2 H+ + Nicotinamide adenine dinucleotide - reduced + Acetate  (cytosol)
   Genes: SGL_RS15360

11. Phosphomannomutase (PMANM), EC 5.4.2.8
   D-Mannose 1-phosphate ⇌ D-Mannose 6-phosphate  (cytosol)
   Genes: SGL_RS09775 or SGL_RS17400

12. Phosphopentomutase (PPM), EC 5.4.2, 5.4.2.2, 5.4.2.7
   Alpha-D-Ribose 1-phosphate ⇌ Alpha-D-Ribose 5-phosphate  (cytosol)
   Genes: SGL_RS07655

13. Arginine deiminase (ARGDr), EC 3.5.3.6
   H2O + L-Arginine → Ammonium + L-Citrulline  (cytosol)
   Genes: SGL_RS17085

14. Phosphofructokinase (PFK_2), EC 2.7.1.11, 2.7.1.144, 2.7.1.56
   ATP C10H12N5O13P3 + D-Tagatose 6-phosphate → ADP C10H12N5O10P2 + H+ + D-Tagatose 1,6-biphosphate  (cytosol)
   Genes: SGL_RS03255

15. Phosphoglucomutase (PGMT), EC 5.4.2.2, 5.4.2.5, 5.4.2.8
   D-Glucose 1-phosphate ⇌ D-Glucose 6-phosphate  (cytosol)
   Genes: SGL_RS17740

16. Phosphoglycolate phosphatase (PGLYCP), EC 3.1.3.18
   H2O + 2-Phosphoglycolate → Phosphate + Glycolate C2H3O3  (cytosol)
   Genes: SGL_RS04365 or SGL_RS06975 or SGL_RS18055

17. UDPglucose 4-epimerase (UDPG4E), EC 5.1.3.2
   UDPglucose ⇌ UDPgalactose  (cytosol)
   Genes: SGL_RS08980